One subsystem of AGORA2 Agrobacterium tumefaciens str Cherry 2E 2 2, a genome-scale metabolic model of Agrobacterium tumefaciens str Cherry 2E 2 2, version 2.01: 11 reactions and 17 genes.

1. 4-hydroxy-tetrahydrodipicolinate synthase
   L-Aspartate 4-semialdehyde + Pyruvate <=> 4-hydroxy-tetrahydrodipicolinate + H2O + H+  (cytosol)
   Genes: 1281779.3.2291.peg or 1281779.3.255.peg or 1281779.3.2886.peg or 1281779.3.340.peg or 1281779.3.4507.peg or 1281779.3.4563.peg or 1281779.3.89.peg

2. 4-hydroxy-tetrahydrodipicolinate reductase
   4-hydroxy-tetrahydrodipicolinate + H+ + NADH <=> H2O + NAD+ + 2,3,4,5-Tetrahydrodipicolinate  (cytosol)
   Genes: 1281779.3.4740.peg

3. L,L-diaminopimelate aminotransferase (irreversible)
   L-glutamate + H2O + H+ + 2,3,4,5-Tetrahydrodipicolinate => LL-2,6-Diaminoheptanedioate + 2-Oxoglutarate  (cytosol)
   Genes: 1281779.3.287.peg

4. diaminopimelate epimerase, EC 5.1.1.7
   LL-2,6-Diaminoheptanedioate <=> meso-2,6-Diaminoheptanedioate  (cytosol)
   Genes: H009_RS05480

5. diaminopimelate decarboxylase, EC 4.1.1.20
   meso-2,6-Diaminoheptanedioate + H+ => CO2 + L-lysine  (cytosol)
   Genes: 1281779.3.4067_22.peg

6. Lysine 2,3-aminomutase (EC 5.4.3.2)
   L-lysine <=> (3S)-3,6-Diaminohexanoate  (cytosol)
   Genes: H009_RS09435

7. 2-Aminoadipate Transaminase, Irreversible, EC 2.6.1.39
   L-2-aminoadipate(1-) + 2-Oxoglutarate <=> 2-oxoadipate(2-) + L-glutamate  (cytosol)
   Genes: H009_RS14535

8. Acetyl-L,L-diaminopimelate aminotransferase, EC 2.6.1.-
   2-Oxoglutarate + N6-Acetyl-LL-2,6-diaminoheptanedioate <=> N Acetyl L 2 amino 6 oxopimelate + L-glutamate  (cytosol)
   Genes: 1281779.3.947.peg

9. tetrahydrodipicolinate succinylase, EC 2.3.1.117
   H2O + Succinyl-CoA + 2,3,4,5-Tetrahydrodipicolinate => CoA + N-Succinyl-2-L-amino-6-oxoheptanedioate  (cytosol)
   Genes: 1281779.3.629.peg

10. N-acetyl-L,L-diaminopimelate deacetylase irreversible
   H2O + N6-Acetyl-LL-2,6-diaminoheptanedioate => LL-2,6-Diaminoheptanedioate + Acetate  (cytosol)
   Genes: 1281779.3.1130_17.peg

11. succinyl-diaminopimelate desuccinylase, EC 3.5.1.18
   H2O + N-Succinyl-LL-2,6-diaminoheptanedioate => LL-2,6-Diaminoheptanedioate + Succinate  (cytosol)
   Genes: 1281779.3.630.peg

Genes: 1281779.3.287.peg, 1281779.3.4740.peg, 1281779.3.2291.peg, 1281779.3.255.peg, 1281779.3.2886.peg, 1281779.3.340.peg, 1281779.3.4507.peg, 1281779.3.4563.peg, 1281779.3.89.peg, H009_RS14535, 1281779.3.947.peg, 1281779.3.1130_17.peg, 1281779.3.4067_22.peg, H009_RS05480, H009_RS09435, 1281779.3.630.peg, 1281779.3.629.peg

Subsystem: Lysine metabolism